Galactose metabolism in [Coprobacillus] sp. CAG:698 (metagenomic species pangenome msp_1007)
Subsystem of Gut microbiome atlas model msp_1007, a genome-scale metabolic model of [Coprobacillus] sp. CAG:698 (metagenomic species pangenome msp_1007). It holds 10 reactions.
The model file names no subsystems; reactions are grouped by the subsystem or pathway that their identifiers have in BiGG, VMH, KEGG or MetaCyc, so a group may be only a fragment of its pathway.

1. UDPglucose 4-epimerase (rxn00214), EC 5.1.3.2
   UDP-glucose <-> UDP-galactose  (cytosol)

2. UDP-D-galactopyranose furanomutase (rxn00358), EC 5.4.99.9
   UDP-galactose <-> UDP-D-galacto-1,4-furanose  (cytosol)

3. alpha-D-Glucoside glucohydrolase (rxn00575), EC 3.2.1.20, 3.2.1.26, 3.2.1.48
   H2O + Sucrose -> D-Glucose + D-Fructose  (cytosol)

4. ATP:D-galactose 1-phosphotransferase (rxn00808), EC 2.7.1.6
   ATP + Galactose -> ADP + D-Galactose 1-phosphate  (cytosol)

5. ATP:D-tagatose-6-phosphate 1-phosphotransferase (rxn02314), EC 2.7.1.11, 2.7.1.144, 2.7.1.145, 2.7.1.56
   ATP + D-Tagatose 6-phosphate -> ADP + D-Tagatose 1,6-biphosphate  (cytosol)

6. ITP:D-Tagatose 6-phosphate 1-phosphotransferase (rxn02317), EC 2.7.1.11
   ITP + D-Tagatose 6-phosphate <-> IDP + D-Tagatose 1,6-biphosphate  (cytosol)

7. CTP:D-Tagatose 6-phosphate 1-phosphotransferase (rxn02315), EC 2.7.1.11
   CTP + D-Tagatose 6-phosphate -> CDP + D-Tagatose 1,6-biphosphate  (cytosol)

8. UTP:D-Tagatose 6-phosphate 1-phosphotransferase (rxn02316), EC 2.7.1.11
   UTP + D-Tagatose 6-phosphate -> UDP + D-Tagatose 1,6-biphosphate  (cytosol)

9. Protein-N(pai)-phosphohistidine:sugar N(pai)-phosphotransferase (rxn06677), EC 2.7.1.69
   H+ + LACT + Protein N-pros-phosphohistidine -> Lactose-6-phosphate + Protein histidine  (cytosol)

10. Protein-N(pai)-phosphohistidine:sugar N(pai)-phosphotransferase (rxn06934), EC 2.7.1.69
   H+ + Dulcose + Protein N-pros-phosphohistidine -> Galactitol 1-phosphate + Protein histidine  (cytosol)